Pathway: Metabolic pathways - Tumebacillus algifaecis (part 1 of 6)
KEGG pathway tab01100
Organism: Tumebacillus algifaecis (Prokaryotes > Bacteria > Bacilli > Tumebacillus)
Genes are placed on KEGG's reference pathway by orthology. The organism may not use every step.
Class: Pathway map

[Fatty acid biosynthesis, elongation (module M00083, complete in this genome)]
(1) Acetyl-[acyl-carrier protein] + Malonyl-[acyl-carrier protein] <=> Acetoacetyl-[acp]. Acetyl-[acyl-carrier protein] + Malonyl-[acyl-carrier protein] <=> Acetoacetyl-[acp] + CO2 + Acyl-carrier protein (R04355, EC 2.3.1.179). Catalysed by 3-oxoacyl-[acyl-carrier-protein] synthase II: fabF (CIG75_12350).
(2) Acetoacetyl-[acp] <=> (3R)-3-Hydroxybutanoyl-[acyl-carrier protein]. (3R)-3-Hydroxybutanoyl-[acyl-carrier protein] + NADP+ <=> Acetoacetyl-[acp] + NADPH + H+ (R04533, EC 1.1.1.100). Catalysed by 3-oxoacyl-[acyl-carrier protein] reductase: CIG75_10100, CIG75_12360, CIG75_13605.
(3) (3R)-3-Hydroxybutanoyl-[acyl-carrier protein] <=> But-2-enoyl-[acyl-carrier protein]. (3R)-3-Hydroxybutanoyl-[acyl-carrier protein] <=> But-2-enoyl-[acyl-carrier protein] + H2O (R04428, EC 4.2.1.59). Catalysed by 3-hydroxyacyl-[acyl-carrier-protein] dehydratase: fabZ (CIG75_02065).
(4) But-2-enoyl-[acyl-carrier protein] <=> Butyryl-[acp]. Butyryl-[acp] + NAD+ <=> But-2-enoyl-[acyl-carrier protein] + NADH + H+ (R04429, EC 1.3.1.9). Catalysed by enoyl-[acyl-carrier protein] reductase I: CIG75_05060; enoyl-[acyl-carrier protein] reductase II: CIG75_09140. Alternatively: Butyryl-[acp] + NADP+ <=> But-2-enoyl-[acyl-carrier protein] + NADPH + H+ (R04430, EC 1.3.1.10, 1.3.1.104). Catalysed by enoyl-[acyl-carrier protein] reductase I: CIG75_05060; enoyl-[acyl-carrier protein] reductase III: CIG75_05115.
(5) Butyryl-[acp] + Malonyl-[acyl-carrier protein] <=> 3-Oxohexanoyl-[acp]. Butyryl-[acp] + Malonyl-[acyl-carrier protein] <=> 3-Oxohexanoyl-[acp] + CO2 + Acyl-carrier protein (R04952, EC 2.3.1.179). Catalysed by 3-oxoacyl-[acyl-carrier-protein] synthase II: fabF.
(6) 3-Oxohexanoyl-[acp] <=> (3R)-3-Hydroxyhexanoyl-[acyl-carrier protein]. (3R)-3-Hydroxyhexanoyl-[acyl-carrier protein] + NADP+ <=> 3-Oxohexanoyl-[acp] + NADPH + H+ (R04953, EC 1.1.1.100). Catalysed by 3-oxoacyl-[acyl-carrier protein] reductase: CIG75_10100, CIG75_12360, CIG75_13605.
(7) (3R)-3-Hydroxyhexanoyl-[acyl-carrier protein] <=> trans-Hex-2-enoyl-[acp]. (3R)-3-Hydroxyhexanoyl-[acyl-carrier protein] <=> trans-Hex-2-enoyl-[acp] + H2O (R04954, EC 4.2.1.59). Catalysed by 3-hydroxyacyl-[acyl-carrier-protein] dehydratase: fabZ.
(8) trans-Hex-2-enoyl-[acp] <=> Hexanoyl-[acp]. Hexanoyl-[acp] + NAD+ <=> trans-Hex-2-enoyl-[acp] + NADH + H+ (R04955, EC 1.3.1.9). Catalysed by enoyl-[acyl-carrier protein] reductase I: CIG75_05060; enoyl-[acyl-carrier protein] reductase II: CIG75_09140. Alternatively: Hexanoyl-[acp] + NADP+ <=> trans-Hex-2-enoyl-[acp] + NADPH + H+ (R04956, EC 1.3.1.10, 1.3.1.104). Catalysed by enoyl-[acyl-carrier protein] reductase I: CIG75_05060; enoyl-[acyl-carrier protein] reductase III: CIG75_05115.
(9) Hexanoyl-[acp] + Malonyl-[acyl-carrier protein] <=> 3-Oxooctanoyl-[acp]. Hexanoyl-[acp] + Malonyl-[acyl-carrier protein] <=> 3-Oxooctanoyl-[acp] + CO2 + Acyl-carrier protein (R04957, EC 2.3.1.179). Catalysed by 3-oxoacyl-[acyl-carrier-protein] synthase II: fabF.
(10) 3-Oxooctanoyl-[acp] <=> (3R)-3-Hydroxyoctanoyl-[acyl-carrier protein]. (3R)-3-Hydroxyoctanoyl-[acyl-carrier protein] + NADP+ <=> 3-Oxooctanoyl-[acp] + NADPH + H+ (R04536, EC 1.1.1.100). Catalysed by 3-oxoacyl-[acyl-carrier protein] reductase: CIG75_10100, CIG75_12360, CIG75_13605.
(11) (3R)-3-Hydroxyoctanoyl-[acyl-carrier protein] <=> trans-Oct-2-enoyl-[acp]. (3R)-3-Hydroxyoctanoyl-[acyl-carrier protein] <=> trans-Oct-2-enoyl-[acp] + H2O (R04537, EC 4.2.1.59). Catalysed by 3-hydroxyacyl-[acyl-carrier-protein] dehydratase: fabZ.
(12) trans-Oct-2-enoyl-[acp] <=> Octanoyl-[acp]. Octanoyl-[acp] + NAD+ <=> trans-Oct-2-enoyl-[acp] + NADH + H+ (R04958, EC 1.3.1.9). Catalysed by enoyl-[acyl-carrier protein] reductase I: CIG75_05060; enoyl-[acyl-carrier protein] reductase II: CIG75_09140. Alternatively: Octanoyl-[acp] + NADP+ <=> trans-Oct-2-enoyl-[acp] + NADPH + H+ (R04959, EC 1.3.1.10, 1.3.1.104). Catalysed by enoyl-[acyl-carrier protein] reductase I: CIG75_05060; enoyl-[acyl-carrier protein] reductase III: CIG75_05115.
(13) Octanoyl-[acp] + Malonyl-[acyl-carrier protein] <=> 3-Oxodecanoyl-[acp]. Octanoyl-[acp] + Malonyl-[acyl-carrier protein] <=> 3-Oxodecanoyl-[acp] + CO2 + Acyl-carrier protein (R04960, EC 2.3.1.179). Catalysed by 3-oxoacyl-[acyl-carrier-protein] synthase II: fabF.
(14) 3-Oxodecanoyl-[acp] <=> (3R)-3-Hydroxydecanoyl-[acyl-carrier protein]. (3R)-3-Hydroxydecanoyl-[acyl-carrier protein] + NADP+ <=> 3-Oxodecanoyl-[acp] + NADPH (R04534, EC 1.1.1.100). Catalysed by 3-oxoacyl-[acyl-carrier protein] reductase: CIG75_10100, CIG75_12360, CIG75_13605.
(15) (3R)-3-Hydroxydecanoyl-[acyl-carrier protein] <=> trans-Dec-2-enoyl-[acp]. (3R)-3-Hydroxydecanoyl-[acyl-carrier protein] <=> trans-Dec-2-enoyl-[acp] + H2O (R04535, EC 4.2.1.59). Catalysed by 3-hydroxyacyl-[acyl-carrier-protein] dehydratase: fabZ.
(16) trans-Dec-2-enoyl-[acp] <=> Decanoyl-[acp]. Decanoyl-[acp] + NAD+ <=> trans-Dec-2-enoyl-[acp] + NADH + H+ (R04961, EC 1.3.1.9). Catalysed by enoyl-[acyl-carrier protein] reductase I: CIG75_05060; enoyl-[acyl-carrier protein] reductase II: CIG75_09140. Alternatively: Decanoyl-[acp] + NADP+ <=> trans-Dec-2-enoyl-[acp] + NADPH + H+ (R04962, EC 1.3.1.10, 1.3.1.104). Catalysed by enoyl-[acyl-carrier protein] reductase I: CIG75_05060; enoyl-[acyl-carrier protein] reductase III: CIG75_05115.
(17) Decanoyl-[acp] + Malonyl-[acyl-carrier protein] <=> 3-Oxododecanoyl-[acp]. Decanoyl-[acp] + Malonyl-[acyl-carrier protein] <=> 3-Oxododecanoyl-[acp] + CO2 + Acyl-carrier protein (R04963, EC 2.3.1.179). Catalysed by 3-oxoacyl-[acyl-carrier-protein] synthase II: fabF.
(18) 3-Oxododecanoyl-[acp] <=> (3R)-3-Hydroxydodecanoyl-[acyl-carrier protein]. (3R)-3-Hydroxydodecanoyl-[acyl-carrier protein] + NADP+ <=> 3-Oxododecanoyl-[acp] + NADPH + H+ (R04964, EC 1.1.1.100). Catalysed by 3-oxoacyl-[acyl-carrier protein] reductase: CIG75_10100, CIG75_12360, CIG75_13605.
(19) (3R)-3-Hydroxydodecanoyl-[acyl-carrier protein] <=> trans-Dodec-2-enoyl-[acp]. (3R)-3-Hydroxydodecanoyl-[acyl-carrier protein] <=> trans-Dodec-2-enoyl-[acp] + H2O (R04965, EC 4.2.1.59). Catalysed by 3-hydroxyacyl-[acyl-carrier-protein] dehydratase: fabZ.
(20) trans-Dodec-2-enoyl-[acp] <=> Dodecanoyl-[acyl-carrier protein]. Dodecanoyl-[acyl-carrier protein] + NAD+ <=> trans-Dodec-2-enoyl-[acp] + NADH + H+ (R04724, EC 1.3.1.9). Catalysed by enoyl-[acyl-carrier protein] reductase I: CIG75_05060; enoyl-[acyl-carrier protein] reductase II: CIG75_09140. Alternatively: Dodecanoyl-[acyl-carrier protein] + NADP+ <=> trans-Dodec-2-enoyl-[acp] + NADPH + H+ (R04725, EC 1.3.1.10, 1.3.1.104). Catalysed by enoyl-[acyl-carrier protein] reductase I: CIG75_05060; enoyl-[acyl-carrier protein] reductase III: CIG75_05115.
(21) Dodecanoyl-[acyl-carrier protein] + Malonyl-[acyl-carrier protein] <=> 3-Oxotetradecanoyl-[acp]. Dodecanoyl-[acyl-carrier protein] + Malonyl-[acyl-carrier protein] <=> 3-Oxotetradecanoyl-[acp] + CO2 + Acyl-carrier protein (R04726, EC 2.3.1.179). Catalysed by 3-oxoacyl-[acyl-carrier-protein] synthase II: fabF.
(22) 3-Oxotetradecanoyl-[acp] <=> (3R)-3-Hydroxytetradecanoyl-[acyl-carrier protein]. (3R)-3-Hydroxytetradecanoyl-[acyl-carrier protein] + NADP+ <=> 3-Oxotetradecanoyl-[acp] + NADPH + H+ (R04566, EC 1.1.1.100). Catalysed by 3-oxoacyl-[acyl-carrier protein] reductase: CIG75_10100, CIG75_12360, CIG75_13605.
(23) (3R)-3-Hydroxytetradecanoyl-[acyl-carrier protein] <=> trans-Tetradec-2-enoyl-[acp]. (3R)-3-Hydroxytetradecanoyl-[acyl-carrier protein] <=> trans-Tetradec-2-enoyl-[acp] + H2O (R04568, EC 4.2.1.59). Catalysed by 3-hydroxyacyl-[acyl-carrier-protein] dehydratase: fabZ.
(24) trans-Tetradec-2-enoyl-[acp] <=> Tetradecanoyl-[acp]. Tetradecanoyl-[acp] + NAD+ <=> trans-Tetradec-2-enoyl-[acp] + NADH + H+ (R04966, EC 1.3.1.9). Catalysed by enoyl-[acyl-carrier protein] reductase I: CIG75_05060; enoyl-[acyl-carrier protein] reductase II: CIG75_09140. Alternatively: Tetradecanoyl-[acp] + NADP+ <=> trans-Tetradec-2-enoyl-[acp] + NADPH + H+ (R04967, EC 1.3.1.10, 1.3.1.104). Catalysed by enoyl-[acyl-carrier protein] reductase I: CIG75_05060; enoyl-[acyl-carrier protein] reductase III: CIG75_05115.
(25) Tetradecanoyl-[acp] + Malonyl-[acyl-carrier protein] <=> 3-Oxohexadecanoyl-[acp]. Tetradecanoyl-[acp] + Malonyl-[acyl-carrier protein] <=> 3-Oxohexadecanoyl-[acp] + CO2 + Acyl-carrier protein (R04968, EC 2.3.1.179). Catalysed by 3-oxoacyl-[acyl-carrier-protein] synthase II: fabF.
(26) 3-Oxohexadecanoyl-[acp] <=> (3R)-3-Hydroxypalmitoyl-[acyl-carrier protein]. (3R)-3-Hydroxypalmitoyl-[acyl-carrier protein] + NADP+ <=> 3-Oxohexadecanoyl-[acp] + NADPH + H+ (R04543, EC 1.1.1.100). Catalysed by 3-oxoacyl-[acyl-carrier protein] reductase: CIG75_10100, CIG75_12360, CIG75_13605.
(27) (3R)-3-Hydroxypalmitoyl-[acyl-carrier protein] <=> trans-Hexadec-2-enoyl-[acp]. (3R)-3-Hydroxypalmitoyl-[acyl-carrier protein] <=> trans-Hexadec-2-enoyl-[acp] + H2O (R04544, EC 4.2.1.59). Catalysed by 3-hydroxyacyl-[acyl-carrier-protein] dehydratase: fabZ.
(28) trans-Hexadec-2-enoyl-[acp] <=> Hexadecanoyl-[acp]. Hexadecanoyl-[acp] + NAD+ <=> trans-Hexadec-2-enoyl-[acp] + NADH + H+ (R04969, EC 1.3.1.9). Catalysed by enoyl-[acyl-carrier protein] reductase I: CIG75_05060; enoyl-[acyl-carrier protein] reductase II: CIG75_09140. Alternatively: Hexadecanoyl-[acp] + NADP+ <=> trans-Hexadec-2-enoyl-[acp] + NADPH + H+ (R04970, EC 1.3.1.10, 1.3.1.104). Catalysed by enoyl-[acyl-carrier protein] reductase I: CIG75_05060; enoyl-[acyl-carrier protein] reductase III: CIG75_05115.

[Citrate cycle (TCA cycle, Krebs cycle) (module M00009, complete in this genome)]
(1) Acetyl-CoA + Oxaloacetate <=> Citrate. Citrate + CoA <=> Acetyl-CoA + H2O + Oxaloacetate (R00351, EC 2.3.3.1, 2.3.3.5). Catalysed by citrate synthase: CIG75_05660, CIG75_16400.
(2) Citrate <=> Isocitrate. Citrate <=> cis-Aconitate + H2O (R01325, EC 4.2.1.3). Catalysed by aconitate hydratase: CIG75_05340. Then: Isocitrate <=> cis-Aconitate + H2O (R01900, EC 4.2.1.3). Catalysed by aconitate hydratase: CIG75_05340. Alternatively: Citrate <=> Isocitrate (R01324, EC 4.2.1.3). Catalysed by aconitate hydratase: CIG75_05340.
(3) Isocitrate <=> 2-Oxoglutarate. Isocitrate + NADP+ <=> Oxalosuccinate + NADPH + H+ (R01899, EC 1.1.1.42). Catalysed by isocitrate dehydrogenase: CIG75_05580. Then: Oxalosuccinate <=> 2-Oxoglutarate + CO2 (R00268, EC 1.1.1.42). Catalysed by isocitrate dehydrogenase: CIG75_05580. Alternatively: Isocitrate + NADP+ <=> 2-Oxoglutarate + CO2 + NADPH + H+ (R00267, EC 1.1.1.42). Catalysed by isocitrate dehydrogenase: CIG75_05580. Alternatively: Isocitrate + NAD+ <=> 2-Oxoglutarate + CO2 + NADH + H+ (R00709, EC 1.1.1.41). Catalysed by isocitrate dehydrogenase (NAD+): CIG75_05335.
(4) 2-Oxoglutarate + Enzyme N6-(lipoyl)lysine => [Dihydrolipoyllysine-residue succinyltransferase] S-succinyldihydrolipoyllysine. Reaction R00621 then R03316 or R01700. No gene is listed for this step.
(5) [Dihydrolipoyllysine-residue succinyltransferase] S-succinyldihydrolipoyllysine => Succinyl-CoA + Enzyme N6-(dihydrolipoyl)lysine. Reaction R02570. No gene is listed for this step.
(6) Enzyme N6-(dihydrolipoyl)lysine <=> Enzyme N6-(lipoyl)lysine. Enzyme N6-(dihydrolipoyl)lysine + NAD+ <=> Enzyme N6-(lipoyl)lysine + NADH + H+ (R07618, EC 1.8.1.4). Catalysed by dihydrolipoyl dehydrogenase: lpdA (CIG75_08410), lpdA (CIG75_18065).
  Alternative to steps 4-5: 2-Oxoglutarate <=> Succinyl-CoA. 2 Reduced ferredoxin + Succinyl-CoA + CO2 + 2 H+ <=> 2 Oxidized ferredoxin + 2-Oxoglutarate + CoA (R01197, EC 1.2.7.11, 1.2.7.3). Catalysed by 2-oxoglutarate/2-oxoacid ferredoxin oxidoreductase subunit alpha: CIG75_15090, CIG75_15195, CIG75_15395; 2-oxoglutarate/2-oxoacid ferredoxin oxidoreductase subunit beta: CIG75_15085, CIG75_15200, CIG75_15390.
(7) Succinyl-CoA <=> Succinate. ATP + Succinate + CoA <=> ADP + Orthophosphate + Succinyl-CoA (R00405, EC 6.2.1.5). Catalysed by succinyl-CoA synthetase alpha subunit: CIG75_12120; succinyl-CoA synthetase beta subunit: CIG75_12125. Alternatively: Succinyl-CoA + Acetate <=> Acetyl-CoA + Succinate (R10343, EC 2.8.3.18). Catalysed by succinyl-CoA:acetate CoA-transferase: CIG75_14240.
(8) Succinate <=> Fumarate. Quinone + Succinate <=> Hydroquinone + Fumarate (R02164, EC 1.3.5.1). Catalysed by succinate dehydrogenase flavoprotein subunit: CIG75_07745; succinate dehydrogenase iron-sulfur subunit: CIG75_07750; succinate dehydrogenase cytochrome b subunit: CIG75_07740.
(9) Fumarate <=> (S)-Malate. (S)-Malate <=> Fumarate + H2O (R01082, EC 4.2.1.2). Catalysed by fumarate hydratase, class I: CIG75_04375; fumarate hydratase, class II: aspA (CIG75_07205).
(10) (S)-Malate <=> Oxaloacetate. (S)-Malate + NAD+ <=> Oxaloacetate + NADH + H+ (R00342, EC 1.1.1.37). Catalysed by malate dehydrogenase: mdh (CIG75_05585). Alternatively: (S)-Malate + Quinone <=> Oxaloacetate + Hydroquinone (R00361, EC 1.1.5.4). Catalysed by malate dehydrogenase (quinone): CIG75_15755.

[Glycolysis (Embden-Meyerhof pathway), glucose => pyruvate (module M00001, complete in this genome)]
(1) alpha-D-Glucose <=> alpha-D-Glucose 6-phosphate. ATP + alpha-D-Glucose <=> ADP + alpha-D-Glucose 6-phosphate (R01786, EC 2.7.1.2). Catalysed by glucokinase: CIG75_04695.
(2) alpha-D-Glucose 6-phosphate <=> D-Fructose 6-phosphate (R13199, EC 5.3.1.9). Catalysed by glucose-6-phosphate isomerase: CIG75_02620, CIG75_18460; glucose/mannose-6-phosphate isomerase: CIG75_16050.
(3) D-Fructose 6-phosphate <=> D-Fructose 1,6-bisphosphate. ATP + D-Fructose 6-phosphate <=> ADP + D-Fructose 1,6-bisphosphate (R00756, EC 2.7.1.11). Catalysed by 6-phosphofructokinase 1: pfkA (CIG75_05555).
(4) D-Fructose 1,6-bisphosphate <=> Glycerone phosphate + D-Glyceraldehyde 3-phosphate (R01068, EC 4.1.2.13). Catalysed by fructose-bisphosphate aldolase, class II: fba (CIG75_01735).
(5) Glycerone phosphate <=> D-Glyceraldehyde 3-phosphate. D-Glyceraldehyde 3-phosphate <=> Glycerone phosphate (R01015, EC 5.3.1.1). Catalysed by triosephosphate isomerase (TIM): CIG75_17070.
(6) D-Glyceraldehyde 3-phosphate <=> 3-Phospho-D-glyceroyl phosphate. D-Glyceraldehyde 3-phosphate + Orthophosphate + NAD+ <=> 3-Phospho-D-glyceroyl phosphate + NADH + H+ (R01061, EC 1.2.1.12, 1.2.1.59). Catalysed by glyceraldehyde 3-phosphate dehydrogenase (phosphorylating): gap (CIG75_17080); glyceraldehyde-3-phosphate dehydrogenase (NAD(P)+) (phosphorylating): CIG75_00835, CIG75_00840, CIG75_14050. Alternatively: D-Glyceraldehyde 3-phosphate + Orthophosphate + NADP+ <=> 3-Phospho-D-glyceroyl phosphate + NADPH + H+ (R01063, EC 1.2.1.59). Catalysed by glyceraldehyde-3-phosphate dehydrogenase (NAD(P)+) (phosphorylating): CIG75_00835, CIG75_00840, CIG75_14050.
(7) 3-Phospho-D-glyceroyl phosphate <=> 3-Phospho-D-glycerate. ATP + 3-Phospho-D-glycerate <=> ADP + 3-Phospho-D-glyceroyl phosphate (R01512, EC 2.7.2.3). Catalysed by phosphoglycerate kinase: pgk (CIG75_00865), pgk (CIG75_17075).
(8) 3-Phospho-D-glycerate <=> 2-Phospho-D-glycerate. 2-Phospho-D-glycerate <=> 3-Phospho-D-glycerate (R01518, EC 5.4.2.11, 5.4.2.12). Catalysed by 2,3-bisphosphoglycerate-dependent phosphoglycerate mutase: CIG75_04510, CIG75_17705; 2,3-bisphosphoglycerate-independent phosphoglycerate mutase: CIG75_17065; 2,3-bisphosphoglycerate-dependent phosphoglycerate mutase: CIG75_08270.
(9) 2-Phospho-D-glycerate <=> Phosphoenolpyruvate. 2-Phospho-D-glycerate <=> Phosphoenolpyruvate + H2O (R00658, EC 4.2.1.11). Catalysed by enolase 1/2/3: CIG75_17060.
(10) Phosphoenolpyruvate <=> Pyruvate. ATP + Pyruvate <=> ADP + Phosphoenolpyruvate (R00200, EC 2.7.1.40). Catalysed by pyruvate kinase: pyk (CIG75_05560).

[Cobalamin biosynthesis, cobyrinate a,c-diamide => cobalamin (module M00122, complete in this genome)]
(1) Cob(II)yrinate a,c diamide <=> Adenosyl cobyrinate a,c diamide. 2 ATP + 2 Cob(II)yrinate a,c diamide + [Reduced NADPH---hemoprotein reductase] <=> 2 Triphosphate + 2 Adenosyl cobyrinate a,c diamide + [Oxidized NADPH---hemoprotein reductase] (R12184, EC 2.5.1.17). Catalysed by cob(I)alamin adenosyltransferase: CIG75_14960; cob(I)alamin adenosyltransferase: cobO (CIG75_16960).
(2) Adenosyl cobyrinate a,c diamide <=> Adenosyl cobyrinate hexaamide. Adenosyl cobyrinate a,c diamide + 4 L-Glutamine + 4 ATP + 4 H2O <=> Adenosyl cobyrinate hexaamide + 4 L-Glutamate + 4 Orthophosphate + 4 ADP (R05225, EC 6.3.5.10). Catalysed by adenosylcobyric acid synthase: CIG75_16880.
(3) Adenosyl cobyrinate hexaamide <=> Adenosyl cobinamide. ATP + Adenosyl cobyrinate hexaamide + (R)-1-Aminopropan-2-ol <=> ADP + Orthophosphate + Adenosyl cobinamide (R07302, EC 6.3.1.10). Catalysed by adenosylcobinamide-phosphate synthase: cobD (CIG75_16870).
(4) Adenosyl cobinamide <=> Adenosyl cobinamide phosphate. Adenosyl cobinamide + ATP <=> Adenosyl cobinamide phosphate + ADP (R05221, EC 2.7.1.156). Catalysed by adenosylcobinamide kinase / adenosylcobinamide-phosphate guanylyltransferase: CIG75_16895. Alternatively: Adenosyl cobinamide + GTP <=> Adenosyl cobinamide phosphate + GDP (R06558, EC 2.7.1.156). Catalysed by adenosylcobinamide kinase / adenosylcobinamide-phosphate guanylyltransferase: CIG75_16895.
  Alternative to steps 3-4: Adenosyl cobyrinate hexaamide <=> Adenosyl cobinamide phosphate. Adenosyl cobyrinate hexaamide + D-1-Aminopropan-2-ol O-phosphate + ATP <=> Adenosyl cobinamide phosphate + ADP + Orthophosphate (R06529, EC 6.3.1.10). Catalysed by adenosylcobinamide-phosphate synthase: cobD.
(5) Adenosyl cobinamide phosphate <=> Adenosine-GDP-cobinamide. Adenosyl cobinamide phosphate + GTP <=> Adenosine-GDP-cobinamide + Diphosphate (R05222, EC 2.7.7.62). Catalysed by adenosylcobinamide kinase / adenosylcobinamide-phosphate guanylyltransferase: CIG75_16895.
(6) New starting compound: Dimethylbenzimidazole <=> N1-(5-Phospho-alpha-D-ribosyl)-5,6-dimethylbenzimidazole. Nicotinate D-ribonucleotide + Dimethylbenzimidazole <=> Nicotinate + N1-(5-Phospho-alpha-D-ribosyl)-5,6-dimethylbenzimidazole + H+ (R04148, EC 2.4.2.21). Catalysed by nicotinate-nucleotide--dimethylbenzimidazole phosphoribosyltransferase: CIG75_16955.
(7) N1-(5-Phospho-alpha-D-ribosyl)-5,6-dimethylbenzimidazole <=> alpha-Ribazole. N1-(5-Phospho-alpha-D-ribosyl)-5,6-dimethylbenzimidazole + H2O <=> alpha-Ribazole + Orthophosphate (R04594, EC 3.1.3.73). Catalysed by alpha-ribazole phosphatase: CIG75_16885.
(8) Adenosine-GDP-cobinamide + alpha-Ribazole <=> Cobamide coenzyme. Cobamide coenzyme + GMP <=> Adenosine-GDP-cobinamide + alpha-Ribazole (R05223, EC 2.7.8.26). Catalysed by adenosylcobinamide-GDP ribazoletransferase: cobS (CIG75_16890).

[Riboflavin biosynthesis, plants and bacteria, GTP => riboflavin/FMN/FAD (module M00125, complete in this genome)]
(1) GTP <=> 2,5-Diamino-6-(5-phospho-D-ribosylamino)pyrimidin-4(3H)-one. GTP + 4 H2O <=> Formate + 2,5-Diamino-6-(5-phospho-D-ribosylamino)pyrimidin-4(3H)-one + 2 Orthophosphate (R00425, EC 3.5.4.25). Catalysed by GTP cyclohydrolase II: CIG75_14935; 3,4-dihydroxy 2-butanone 4-phosphate synthase / GTP cyclohydrolase II: CIG75_03685, ribB (CIG75_08770).
(2) 2,5-Diamino-6-(5-phospho-D-ribosylamino)pyrimidin-4(3H)-one <=> 5-Amino-6-(5'-phosphoribosylamino)uracil. 2,5-Diamino-6-(5-phospho-D-ribosylamino)pyrimidin-4(3H)-one + H2O <=> 5-Amino-6-(5'-phosphoribosylamino)uracil + Ammonia (R03459, EC 3.5.4.26). Catalysed by diaminohydroxyphosphoribosylaminopyrimidine deaminase / 5-amino-6-(5-phosphoribosylamino)uracil reductase: ribD (CIG75_08760).
(3) 5-Amino-6-(5'-phosphoribosylamino)uracil <=> 5-Amino-6-(5'-phospho-D-ribitylamino)uracil. 5-Amino-6-(5'-phospho-D-ribitylamino)uracil + NADP+ <=> 5-Amino-6-(5'-phosphoribosylamino)uracil + NADPH + H+ (R03458, EC 1.1.1.193). Catalysed by diaminohydroxyphosphoribosylaminopyrimidine deaminase / 5-amino-6-(5-phosphoribosylamino)uracil reductase: ribD.
(4) 5-Amino-6-(5'-phospho-D-ribitylamino)uracil <=> 5-Amino-6-(1-D-ribitylamino)uracil. 5-Amino-6-(5'-phospho-D-ribitylamino)uracil + H2O <=> 5-Amino-6-(1-D-ribitylamino)uracil + Orthophosphate (R07280, EC 3.1.3.104). Catalysed by 5-amino-6-(5-phospho-D-ribitylamino)uracil phosphatase: CIG75_05160.
(5) New starting compound: D-Ribulose 5-phosphate <=> L-3,4-Dihydroxybutan-2-one 4-phosphate. D-Ribulose 5-phosphate <=> L-3,4-Dihydroxybutan-2-one 4-phosphate + Formate (R07281, EC 4.1.99.12). Catalysed by 3,4-dihydroxy 2-butanone 4-phosphate synthase / GTP cyclohydrolase II: CIG75_03685, ribB.
(6) 5-Amino-6-(1-D-ribitylamino)uracil + L-3,4-Dihydroxybutan-2-one 4-phosphate <=> 6,7-Dimethyl-8-(D-ribityl)lumazine. 5-Amino-6-(1-D-ribitylamino)uracil + L-3,4-Dihydroxybutan-2-one 4-phosphate <=> 6,7-Dimethyl-8-(D-ribityl)lumazine + 2 H2O + Orthophosphate (R04457, EC 2.5.1.78). Catalysed by 6,7-dimethyl-8-ribityllumazine synthase: CIG75_08775.
(7) 6,7-Dimethyl-8-(D-ribityl)lumazine <=> Riboflavin. 2 6,7-Dimethyl-8-(D-ribityl)lumazine <=> Riboflavin + 5-Amino-6-(1-D-ribitylamino)uracil (R00066, EC 2.5.1.9). Catalysed by riboflavin synthase: CIG75_08765.
(8) Riboflavin <=> FMN. ATP + Riboflavin <=> ADP + FMN (R00549, EC 2.7.1.26). Catalysed by riboflavin kinase / FMN adenylyltransferase: ribF (CIG75_11780).
(9) FMN <=> FAD. ATP + FMN <=> Diphosphate + FAD (R00161, EC 2.7.7.2). Catalysed by riboflavin kinase / FMN adenylyltransferase: ribF.

[Methionine salvage pathway (module M00034, complete in this genome)]
(1) L-Methionine <=> S-Adenosyl-L-methionine. Orthophosphate + Diphosphate + S-Adenosyl-L-methionine <=> ATP + L-Methionine + H2O (R00177, EC 2.5.1.6). Catalysed by S-adenosylmethionine synthetase: CIG75_02205.
(2) S-Adenosyl-L-methionine <=> S-Adenosylmethioninamine. S-Adenosyl-L-methionine + H+ <=> S-Adenosylmethioninamine + CO2 (R00178, EC 4.1.1.50). Catalysed by S-adenosylmethionine decarboxylase: CIG75_05845, CIG75_16180.
(3) S-Adenosylmethioninamine <=> 5'-Methylthioadenosine. S-Adenosylmethioninamine + Putrescine <=> 5'-Methylthioadenosine + Spermidine (R01920, EC 2.5.1.16). Catalysed by spermidine synthase: CIG75_01435.
(4) 5'-Methylthioadenosine <=> 5-Methylthio-D-ribose. Reaction R01401. No gene is listed for this step.
(5) 5-Methylthio-D-ribose <=> S-Methyl-5-thio-D-ribose 1-phosphate. Reaction R04143. No gene is listed for this step.
  Alternative to steps 4-5: 5'-Methylthioadenosine <=> S-Methyl-5-thio-D-ribose 1-phosphate. 5'-Methylthioadenosine + Orthophosphate <=> Adenine + S-Methyl-5-thio-D-ribose 1-phosphate (R01402, EC 2.4.2.28). Catalysed by purine-nucleoside/S-methyl-5'-thioadenosine phosphorylase / adenosine deaminase: CIG75_13200.
(6) S-Methyl-5-thio-D-ribose 1-phosphate <=> S-Methyl-5-thio-D-ribulose 1-phosphate (R04420, EC 5.3.1.23). Catalysed by methylthioribose-1-phosphate isomerase: mtnA (CIG75_09955).
(7) S-Methyl-5-thio-D-ribulose 1-phosphate <=> 2,3-Diketo-5-methylthiopentyl-1-phosphate. S-Methyl-5-thio-D-ribulose 1-phosphate <=> 2,3-Diketo-5-methylthiopentyl-1-phosphate + H2O (R07392, EC 4.2.1.109). Catalysed by methylthioribulose-1-phosphate dehydratase: mtnB (CIG75_15770).
(8) 2,3-Diketo-5-methylthiopentyl-1-phosphate <=> 2-Hydroxy-3-keto-5-methylthiopentenyl-1-phosphate (R07393, EC 5.3.2.5). Catalysed by 2,3-diketo-5-methylthiopentyl-1-phosphate enolase: CIG75_15780.
(9) 2-Hydroxy-3-keto-5-methylthiopentenyl-1-phosphate <=> 1,2-Dihydroxy-5-(methylthio)pent-1-en-3-one. 2-Hydroxy-3-keto-5-methylthiopentenyl-1-phosphate + H2O <=> 1,2-Dihydroxy-5-(methylthio)pent-1-en-3-one + Orthophosphate (R07394, EC 3.1.3.87). Catalysed by 2-hydroxy-3-keto-5-methylthiopentenyl-1-phosphate phosphatase: CIG75_15775.
(10) 1,2-Dihydroxy-5-(methylthio)pent-1-en-3-one <=> 4-Methylthio-2-oxobutanoic acid. 1,2-Dihydroxy-5-(methylthio)pent-1-en-3-one + Oxygen <=> 4-Methylthio-2-oxobutanoic acid + Formate (R07364, EC 1.13.11.54). Catalysed by 1,2-dihydroxy-3-keto-5-methylthiopentene dioxygenase: CIG75_15765.
(11) 4-Methylthio-2-oxobutanoic acid => L-Methionine. L-Glutamine + 4-Methylthio-2-oxobutanoic acid <=> 2-Oxoglutaramate + L-Methionine (R12507, EC 2.6.1.117). Catalysed by L-glutamine---4-(methylsulfanyl)-2-oxobutanoate aminotransferase: CIG75_15785.

[Gluconeogenesis, oxaloacetate => fructose-6P (module M00003, complete in this genome)]
(1) Oxaloacetate <=> Phosphoenolpyruvate. ATP + Oxaloacetate <=> ADP + Phosphoenolpyruvate + CO2 (R00341, EC 4.1.1.49). Catalysed by phosphoenolpyruvate carboxykinase (ATP): pckA (CIG75_14540).
(2) Phosphoenolpyruvate <=> 2-Phospho-D-glycerate. Reaction R00658 (CIG75_17060), as in step 9 of module M00001.
(3) 2-Phospho-D-glycerate <=> 3-Phospho-D-glycerate. Reaction R01518 (CIG75_04510, CIG75_17705, CIG75_17065, CIG75_08270), as in step 8 of module M00001.
(4) 3-Phospho-D-glycerate <=> 3-Phospho-D-glyceroyl phosphate. Reaction R01512 (pgk), as in step 7 of module M00001.
(5) 3-Phospho-D-glyceroyl phosphate <=> D-Glyceraldehyde 3-phosphate. Reaction R01061 (gap, CIG75_00835, CIG75_00840, CIG75_14050), as in step 6 of module M00001. Alternatively: Reaction R01063 (CIG75_00835, CIG75_00840, CIG75_14050), as in step 6 of module M00001.
(6) D-Glyceraldehyde 3-phosphate <=> Glycerone phosphate. Reaction R01015 (CIG75_17070), as in step 5 of module M00001.
(7) Glycerone phosphate + D-Glyceraldehyde 3-phosphate <=> D-Fructose 1,6-bisphosphate. Reaction R01068 (fba), as in step 4 of module M00001.
(8) D-Fructose 1,6-bisphosphate <=> D-Fructose 6-phosphate. D-Fructose 1,6-bisphosphate + H2O <=> D-Fructose 6-phosphate + Orthophosphate (R00762, EC 3.1.3.11). Catalysed by fructose-1,6-bisphosphatase II: glpX (CIG75_01765).

[C5 isoprenoid biosynthesis, non-mevalonate pathway (module M00096, complete in this genome)]
(1) D-Glyceraldehyde 3-phosphate + Pyruvate <=> 1-Deoxy-D-xylulose 5-phosphate. Pyruvate + D-Glyceraldehyde 3-phosphate <=> 1-Deoxy-D-xylulose 5-phosphate + CO2 (R05636, EC 2.2.1.7). Catalysed by 1-deoxy-D-xylulose-5-phosphate synthase: dxs (CIG75_13855).
(2) 1-Deoxy-D-xylulose 5-phosphate <=> 2-C-Methyl-D-erythritol 4-phosphate. 2-C-Methyl-D-erythritol 4-phosphate + NADP+ <=> 1-Deoxy-D-xylulose 5-phosphate + NADPH + H+ (R05688, EC 1.1.1.267). Catalysed by 1-deoxy-D-xylulose-5-phosphate reductoisomerase: CIG75_11865.
(3) 2-C-Methyl-D-erythritol 4-phosphate <=> 4-(Cytidine 5'-diphospho)-2-C-methyl-D-erythritol. 2-C-Methyl-D-erythritol 4-phosphate + CTP <=> 4-(Cytidine 5'-diphospho)-2-C-methyl-D-erythritol + Diphosphate (R05633, EC 2.7.7.60). Catalysed by 2-C-methyl-D-erythritol 4-phosphate cytidylyltransferase: ispD (CIG75_19855).
(4) 4-(Cytidine 5'-diphospho)-2-C-methyl-D-erythritol <=> 2-Phospho-4-(cytidine 5'-diphospho)-2-C-methyl-D-erythritol. 4-(Cytidine 5'-diphospho)-2-C-methyl-D-erythritol + ATP <=> 2-Phospho-4-(cytidine 5'-diphospho)-2-C-methyl-D-erythritol + ADP (R05634, EC 2.7.1.148). Catalysed by 4-diphosphocytidyl-2-C-methyl-D-erythritol kinase: CIG75_20320.
(5) 2-Phospho-4-(cytidine 5'-diphospho)-2-C-methyl-D-erythritol <=> 2-C-Methyl-D-erythritol 2,4-cyclodiphosphate. 2-Phospho-4-(cytidine 5'-diphospho)-2-C-methyl-D-erythritol <=> 2-C-Methyl-D-erythritol 2,4-cyclodiphosphate + CMP (R05637, EC 4.6.1.12). Catalysed by 2-C-methyl-D-erythritol 2,4-cyclodiphosphate synthase: CIG75_19850.
(6) 2-C-Methyl-D-erythritol 2,4-cyclodiphosphate <=> 1-Hydroxy-2-methyl-2-butenyl 4-diphosphate. 2-C-Methyl-D-erythritol 2,4-cyclodiphosphate + 2 Reduced ferredoxin <=> 1-Hydroxy-2-methyl-2-butenyl 4-diphosphate + H2O + 2 Oxidized ferredoxin (R08689, EC 1.17.7.1). Catalysed by (E)-4-hydroxy-3-methylbut-2-enyl-diphosphate synthase: CIG75_11855. Alternatively: 1-Hydroxy-2-methyl-2-butenyl 4-diphosphate + H2O + Oxidized flavodoxin <=> 2-C-Methyl-D-erythritol 2,4-cyclodiphosphate + Reduced flavodoxin (R10859, EC 1.17.7.3). Catalysed by (E)-4-hydroxy-3-methylbut-2-enyl-diphosphate synthase: CIG75_11855.
(7) 1-Hydroxy-2-methyl-2-butenyl 4-diphosphate <=> Isopentenyl diphosphate. 1-Hydroxy-2-methyl-2-butenyl 4-diphosphate + 2 Reduced ferredoxin + 2 H+ <=> Isopentenyl diphosphate + 2 Oxidized ferredoxin + H2O (R05884, EC 1.17.7.4). Catalysed by 4-hydroxy-3-methylbut-2-en-1-yl diphosphate reductase: CIG75_16410.
(8) Isopentenyl diphosphate <=> Dimethylallyl diphosphate (R01123, EC 5.3.3.2). Catalysed by isopentenyl-diphosphate Delta-isomerase: CIG75_09360.

[Heme biosynthesis, bacteria, glutamyl-tRNA => coproporphyrin III => heme (module M00926, complete in this genome)]
(1) L-Glutamyl-tRNA(Glu) <=> (S)-4-Amino-5-oxopentanoate. L-Glutamyl-tRNA(Glu) + NADPH + H+ <=> (S)-4-Amino-5-oxopentanoate + tRNA(Glu) + NADP+ (R04109, EC 1.2.1.70). Catalysed by glutamyl-tRNA reductase: CIG75_07885.
(2) (S)-4-Amino-5-oxopentanoate <=> 5-Aminolevulinate. 5-Aminolevulinate <=> (S)-4-Amino-5-oxopentanoate (R02272, EC 5.4.3.8). Catalysed by glutamate-1-semialdehyde 2,1-aminomutase: CIG75_06810, hemL (CIG75_07915).
(3) 5-Aminolevulinate <=> Porphobilinogen. 2 5-Aminolevulinate <=> Porphobilinogen + 2 H2O (R00036, EC 4.2.1.24). Catalysed by porphobilinogen synthase: CIG75_07910.
(4) Porphobilinogen <=> Hydroxymethylbilane. 4 Porphobilinogen + H2O <=> Hydroxymethylbilane + 4 Ammonia (R00084, EC 2.5.1.61). Catalysed by hydroxymethylbilane synthase: CIG75_07900.
(5) Hydroxymethylbilane <=> Uroporphyrinogen III. Hydroxymethylbilane <=> Uroporphyrinogen III + H2O (R03165, EC 4.2.1.75). Catalysed by uroporphyrinogen-III synthase: CIG75_07905.
(6) Uroporphyrinogen III <=> Coproporphyrinogen III. Uroporphyrinogen III <=> Coproporphyrinogen III + 4 CO2 (R03197, EC 4.1.1.37). Catalysed by uroporphyrinogen decarboxylase: CIG75_07225.
(7) Coproporphyrinogen III <=> Coproporphyrin III. Coproporphyrinogen III + 3 Oxygen <=> Coproporphyrin III + 3 Hydrogen peroxide (R04178, EC 1.3.3.15). Catalysed by protoporphyrinogen/coproporphyrinogen III oxidase: CIG75_07235.
(8) Coproporphyrin III <=> Fe-coproporphyrin III. Fe-coproporphyrin III + 2 H+ <=> Coproporphyrin III + Fe2+ (R11329, EC 4.99.1.9). Catalysed by protoporphyrin/coproporphyrin ferrochelatase: CIG75_07230.
(9) Fe-coproporphyrin III <=> Heme. Fe-coproporphyrin III + 2 Hydrogen peroxide <=> Heme + 2 CO2 + 4 H2O (R11522, EC 1.3.98.5). Catalysed by hydrogen peroxide-dependent heme synthase: CIG75_16735.

[Methionine biosynthesis, aspartate => homoserine => methionine (module M00017, complete in this genome)]
(1) L-Aspartate <=> 4-Phospho-L-aspartate. ATP + L-Aspartate <=> ADP + 4-Phospho-L-aspartate (R00480, EC 2.7.2.4). Catalysed by aspartate kinase: CIG75_07720, CIG75_11720.
(2) 4-Phospho-L-aspartate <=> L-Aspartate 4-semialdehyde. L-Aspartate 4-semialdehyde + Orthophosphate + NADP+ <=> 4-Phospho-L-aspartate + NADPH + H+ (R02291, EC 1.2.1.11). Catalysed by aspartate-semialdehyde dehydrogenase: CIG75_11725.
(3) L-Aspartate 4-semialdehyde <=> L-Homoserine. L-Homoserine + NAD+ <=> L-Aspartate 4-semialdehyde + NADH + H+ (R01773, EC 1.1.1.3). Catalysed by homoserine dehydrogenase: CIG75_07735. Alternatively: L-Homoserine + NADP+ <=> L-Aspartate 4-semialdehyde + NADPH + H+ (R01775, EC 1.1.1.3). Catalysed by homoserine dehydrogenase: CIG75_07735.
(4) L-Homoserine <=> O-Succinyl-L-homoserine. Succinyl-CoA + L-Homoserine <=> CoA + O-Succinyl-L-homoserine (R01777, EC 2.3.1.46). Catalysed by homoserine O-acetyltransferase/O-succinyltransferase: CIG75_07730.
(5) O-Succinyl-L-homoserine <=> L-Cystathionine. O-Succinyl-L-homoserine + L-Cysteine <=> L-Cystathionine + Succinate (R03260, EC 2.5.1.48). Catalysed by cystathionine gamma-synthase: CIG75_09295.
(6) From the product of step 3: L-Homoserine <=> O-Phospho-L-homoserine. Reaction R01771. No gene is listed for this step.
(7) O-Phospho-L-homoserine <=> L-Cystathionine. Reaction R13363. No gene is listed for this step.
(8) L-Cystathionine <=> L-Homocysteine. L-Cystathionine + H2O <=> L-Homocysteine + Ammonia + Pyruvate (R01286, EC 4.4.1.13). Catalysed by cysteine-S-conjugate beta-lyase: CIG75_09300.
(9) L-Homocysteine <=> L-Methionine. 5-Methyltetrahydrofolate + L-Homocysteine <=> Tetrahydrofolate + L-Methionine (R00946, EC 2.1.1.13). Catalysed by 5-methyltetrahydrofolate--homocysteine methyltransferase: metH (CIG75_06785); methionine synthase / methylenetetrahydrofolate reductase (NADH): CIG75_04095.

[Siroheme biosynthesis, glutamyl-tRNA => siroheme (module M00846, complete in this genome)]
(1) L-Glutamyl-tRNA(Glu) <=> (S)-4-Amino-5-oxopentanoate. Reaction R04109 (CIG75_07885), as in step 1 of module M00926.
(2) (S)-4-Amino-5-oxopentanoate <=> 5-Aminolevulinate. Reaction R02272 (CIG75_06810, hemL), as in step 2 of module M00926.
